Lactobacillus plantarum strain Nizo2855 (Tjmoutinho/Lactobacillus): Aminobenzoate degradation
Organism: Lactiplantibacillus plantarum
3 reactions and 2 genes.
The model file names no subsystems; reactions are grouped by the subsystem or pathway that their identifiers have in BiGG, VMH, KEGG or MetaCyc, so a group may be only a fragment of its pathway.

1. Acylamide aminohydrolase, EC 3.5.1.4
   H2O + Benzamide -> NH3 + Benzoate  (cytosol)
   Genes: 1590_._219_._peg_._735

2. rxn03721, EC 3.1.8.1
   H2O + DNTP <-> H+ + PNP + DETP  (cytosol)
   Genes: 1590_._219_._peg_._963

3. rxn03837, EC 3.1.8.1
   H2O + Paraoxon <-> H+ + PNP + Diethylphosphoric acid  (cytosol)
   Genes: 1590_._219_._peg_._963